AGORA 1.03 Anaerostipes sp. 3_2_56FAA: Pyrimidine synthesis
Organism: Anaerostipes sp. 3_2_56FAA
15 reactions and 17 genes.

- 2 ATP + L-glutamine + H2O + Bicarbonate -> 2 ADP + Carbamoyl phosphate + L-glutamate(1-) + 2 H+ + phosphate in the cytosol. Carbamoyl-Phosphate Synthase (Glutamine-Hydrolysing) (EC 6.3.5.5), encoded by 665937.3.peg.2835 and 665937.3.peg.2836.
- L-aspartate(1-) + Carbamoyl phosphate -> N-Carbamoyl-L-aspartate + H+ + phosphate in the cytosol. aspartate carbamoyltransferase (EC 2.1.3.2), encoded by 665937.3.peg.1113.
- (S)-dihydroorotate + H2O <-> N-Carbamoyl-L-aspartate + H+ in the cytosol. Dihydroorotase (EC 3.5.2.3), encoded by 665937.3.peg.2453.
- ATP + L-glutamine + H2O + UTP -> ADP + CTP + L-glutamate(1-) + 2 H+ + phosphate in the cytosol. CTP Synthase (Glutamine) (EC 6.3.4.2), encoded by 665937.3.peg.3044.
- (S)-dihydroorotate + Ubiquinone-8 -> Orotate + Ubiquinol-8 in the cytosol. dihydoorotic acid dehydrogenase (quinone8), encoded by 665937.3.peg.2464 and 665937.3.peg.2465 and 665937.3.peg.2487.
- Orotate + 5-Phospho-alpha-D-ribose 1-diphosphate -> Orotidine 5-phosphate + Diphosphate in the cytosol. Orotidine-5-phosphate pyrophosphate phosphoribosyltransferase, encoded by 665937.3.peg.2467.
- H+ + Orotidine 5-phosphate -> CO2 + UMP in the cytosol. Orotidine-5-Phosphate Decarboxylase (EC 4.1.1.23), encoded by 665937.3.peg.2463.
- (S)-dihydroorotate + Menaquinone 8 -> Menaquinol 8 + Orotate in the cytosol. dihydroorotic acid (menaquinone-8), encoded by (665937.3.peg.2464 and 665937.3.peg.2465) or 665937.3.peg.2487.
- (S)-dihydroorotate + Fumarate -> Orotate + Succinate in the cytosol. Fumarate dependent DHORD (EC 1.3.98.1), no gene assigned.
- (S)-dihydroorotate + O2 -> Hydrogen peroxide + Orotate in the cytosol. (S)-Dihydroorotateoxygen oxidoreductase (EC 1.3.99.11), encoded by 665937.3.peg.2464 and 665937.3.peg.2465 and 665937.3.peg.2487.
- ATP + Uridine -> ADP + H+ + UMP in the cytosol. Uridine Kinase (ATP:Uridine) (EC 2.7.1.213, 2.7.1.48), encoded by 665937.3.peg.3422.
- GTP + Uridine -> GDP + H+ + UMP in the cytosol. uridine kinase (GTP:Uridine) (EC 2.7.1.48), encoded by 665937.3.peg.3422.
- ITP(3-) + Uridine -> H+ + IDP(3-) + UMP in the cytosol. Urik3 (EC 2.7.1.48), encoded by 665937.3.peg.3422.
- dTTP + Uridine -> dTDP + H+ + UMP in the cytosol. uridine kinase (dTTP:Uridine), no gene assigned.
- alpha-D-Ribose 5-phosphate + uracil <-> H2O + Pseudouridine 5-phosphate in the cytosol. yUMP synthetase, encoded by (665937.3.peg.1169 and 665937.3.peg.1231) or (665937.3.peg.1231 and 665937.3.peg.1774 and 665937.3.peg.2382 and 665937.3.peg.3406 and 665937.3.peg.3410).

Genes: 665937.3.peg.1113, 665937.3.peg.2835, 665937.3.peg.2836, 665937.3.peg.3044, 665937.3.peg.2464, 665937.3.peg.2465, 665937.3.peg.2487, 665937.3.peg.2453, 665937.3.peg.2463, 665937.3.peg.2467, 665937.3.peg.3422, 665937.3.peg.1169, 665937.3.peg.1231, 665937.3.peg.1774, 665937.3.peg.2382, 665937.3.peg.3406, 665937.3.peg.3410